One subsystem of Lactobacillus kunkeei strain LMbo (Tjmoutinho/Lactobacillus), a genome-scale metabolic model of Apilactobacillus kunkeei: 14 reactions and 16 genes.
The model file names no subsystems; reactions are grouped by the subsystem or pathway that their identifiers have in BiGG, VMH, KEGG or MetaCyc, so a group may be only a fragment of its pathway.

- ATP + L-Aspartate <=> ADP + 4-Phospho-L-aspartate in the cytosol. ATP:L-aspartate 4-phosphotransferase (EC 2.7.2.4), encoded by 148814_._13_._peg_._1102.
- NADPH + H+ + 4-Phospho-L-aspartate => NADP + Phosphate + L-Aspartate4-semialdehyde in the cytosol. L-Aspartate-4-semialdehyde:NADP+ oxidoreductase (phosphorylating) (EC 1.2.1.11), encoded by 148814_._13_._peg_._1095 or 148814_._13_._peg_._1095.
- NAD + L-Homoserine <=> NADH + H+ + L-Aspartate4-semialdehyde in the cytosol. L-Homoserine:NAD+ oxidoreductase (EC 1.1.1.3), encoded by (148814_._13_._peg_._1302 or 148814_._13_._peg_._1385) or (148814_._13_._peg_._1302 or 148814_._13_._peg_._1385).
- NADP + L-Homoserine <=> NADPH + H+ + L-Aspartate4-semialdehyde in the cytosol. L-Homoserine:NADP+ oxidoreductase (EC 1.1.1.3), encoded by (148814_._13_._peg_._1302 or 148814_._13_._peg_._1385) or (148814_._13_._peg_._1302 or 148814_._13_._peg_._1385).
- ATP + L-Homoserine <=> ADP + H+ + O-Phospho-L-homoserine in the cytosol. ATP:L-homoserine O-phosphotransferase (EC 2.7.1.39), encoded by 148814_._13_._peg_._1304.
- H2O + O-Phospho-L-homoserine => Phosphate + L-Threonine in the cytosol. O-phospho-L-homoserine phosphate-lyase (adding water;L-threonine-forming) (EC 4.2.3.1, 4.2.99.2), encoded by 148814_._13_._peg_._1303.
- NADP + Choline <=> NADPH + H+ + Betaine aldehyde in the cytosol. rxn12191 (EC 1.1.1.-, 1.1.1.1), encoded by 148814_._13_._peg_._1036 or 148814_._13_._peg_._1344 or 148814_._13_._peg_._187.
- NAD + Choline <=> NADH + H+ + Betaine aldehyde in the cytosol. choline dehydrogenase (EC 1.1.1.1), encoded by 148814_._13_._peg_._1036 or 148814_._13_._peg_._1344 or 148814_._13_._peg_._187.
- NAD + 3-Phosphoglycerate <=> NADH + H+ + 3-Phosphonooxypyruvate in the cytosol. 3-Phospho-D-glycerate:NAD+ 2-oxidoreductase (EC 1.1.1.95), encoded by 148814_._13_._peg_._1137 or 148814_._13_._peg_._23 or 148814_._13_._peg_._462.
- 2-Oxoglutarate + phosphoserine <=> L-Glutamate + 3-Phosphonooxypyruvate in the cytosol. 3-Phosphoserine:2-oxoglutarate aminotransferase (EC 2.6.1.52), encoded by 148814_._13_._peg_._463.
- NAD + 1-Aminopropan-2-ol => NADH + H+ + Aminoacetone in the cytosol. (R)-1-Aminopropan-2-ol:NAD+ oxidoreductase (EC 1.1.1.75), no gene assigned.
- H2O + O2 + Aminoacetone => NH3 + H2O2 + 2-Oxopropanal in the cytosol. Aminoacetone:oxygen oxidoreductase(deaminating)(flavin-containing) (EC 1.4.3.21, 1.4.3.4), no gene assigned.
- H2O + Glycine + 5-10-Methylenetetrahydrofolate <=> L-Serine + Tetrahydrofolate in the cytosol. 5,10-Methylenetetrahydrofolate:glycine hydroxymethyltransferase (EC 2.1.2.1), encoded by 148814_._13_._peg_._179 or 148814_._13_._peg_._492.
- Tetrahydrofolate + S-Aminomethyldihydrolipoylprotein => NH3 + 5-10-Methylenetetrahydrofolate + Dihydrolipolprotein in the cytosol. S-aminomethyldihydrolipoylprotein:(6S)-tetrahydrofolate aminomethyltransferase (ammonia-forming) (EC 2.1.2.10), encoded by 148814_._13_._peg_._1279.

Subsystem: Glycine, serine and threonine metabolism